Vitamin A metabolism in Escherichia coli O104 H4 str Ec11 4988
Subsystem of AGORA2 Escherichia coli O104 H4 str Ec11 4988, a genome-scale metabolic model of Escherichia coli O104 H4 str Ec11 4988, version 2.01. It holds 6 reactions and 15 genes.

reaction | equation | compartment | EC | gene rule | PMID
RDH1: Retinol Dehydrogenase (All-Trans) | Nicotinamide adenine dinucleotide + All-trans-Retinol ⇌ proton + Nicotinamide adenine dinucleotide - reduced + All-trans-Retinal | cytosol | 1.1.1.1, 1.1.1.105 | BAE65_RS06180 or BAE65_RS00535 or BAE65_RS21835 or BAE65_RS19990 or WP_001386983.1 or BAE65_RS07600 or WP_000061766.1 or BAE65_RS29010 or WP_000737352.1 or BAE65_RS24110 | -
RADH: Retinal Dehydrogenase | Water + Nicotinamide adenine dinucleotide + All-trans-Retinal → 2 proton + Nicotinamide adenine dinucleotide - reduced + all-trans-retinoate | cytosol | 1.2.1.36 | BAE65_RS07150 or WP_000138619.1 | -
RETI1: Retinol Isomerase (11-Cis) | All-trans-Retinol ⇌ 11-cis-retinol | cytosol | 5.2.1.7 | WP_001216325.1 | -
HMR_6671: Long-Chain-Alcohol O-Fatty-Acyltransferase | Palmitoyl-CoA (n-C16:0CoA) + 11-cis-retinol ⇌ 11-Cis-Retinyl-Palmitate + Coenzyme A | cytosol | 2.3.1.75, 2.3.1.76, 2.3.1.135 | WP_000086722.1 or BAE65_RS12675 | -
RTNLAT: Acyl-CoA:retinol O-acyltransferase | Acyl coenzyme A + All-trans-Retinol ⇌ Retinyl Ester + Coenzyme A + proton | cytosol | - | WP_000086722.1 or BAE65_RS12675 | -
RTNLOR: retinal:NAD+ oxidoreductase | 9-cis-Retinal + Water + Nicotinamide adenine dinucleotide ⇌ 9-cis-retinoate + 2 proton + Nicotinamide adenine dinucleotide - reduced | cytosol | - | WP_000138619.1 or BAE65_RS07150 | -

Genes: WP_000086722.1, BAE65_RS12675, BAE65_RS07150, WP_000138619.1, BAE65_RS06180, BAE65_RS00535, BAE65_RS21835, BAE65_RS19990, WP_001386983.1, BAE65_RS07600, WP_000061766.1, BAE65_RS29010, WP_000737352.1, BAE65_RS24110, WP_001216325.1